Pathway: Carbon metabolism - Salmonella enterica subsp. enterica serovar Paratyphi A ATCC9150
KEGG pathway spt01200
Organism: Salmonella enterica subsp. enterica serovar Paratyphi A ATCC9150 (Prokaryotes > Bacteria > Enterobacteria > Salmonella)
Derived from the reference map by orthology, which does not show that the pathway is active here.
Class: Pathway map

[Pentose phosphate pathway (Pentose phosphate cycle) (module M00004, complete in this genome)]
Step 1: beta-D-Glucose 6-phosphate => D-Glucono-1,5-lactone 6-phosphate. beta-D-Glucose 6-phosphate + NADP+ <=> D-Glucono-1,5-lactone 6-phosphate + NADPH + H+ (R02736, EC 1.1.1.363, 1.1.1.49). Catalysed by glucose-6-phosphate 1-dehydrogenase: zwf (SPA0983). Alternatively: beta-D-Glucose 6-phosphate + NAD+ <=> D-Glucono-1,5-lactone 6-phosphate + NADH + H+ (R10907, EC 1.1.1.363). Catalysed by glucose-6-phosphate 1-dehydrogenase: zwf.
Step 2: D-Glucono-1,5-lactone 6-phosphate => 6-Phospho-D-gluconate. D-Glucono-1,5-lactone 6-phosphate + H2O <=> 6-Phospho-D-gluconate (R02035, EC 3.1.1.31). Catalysed by 6-phosphogluconolactonase: ybhE (SPA1967).
Step 3: 6-Phospho-D-gluconate => D-Ribulose 5-phosphate. 6-Phospho-D-gluconate + NADP+ <=> D-Ribulose 5-phosphate + CO2 + NADPH + H+ (R01528, EC 1.1.1.44). Catalysed by 6-phosphogluconate dehydrogenase: gnd (SPA0790). Alternatively: 6-Phospho-D-gluconate + NAD+ <=> D-Ribulose 5-phosphate + CO2 + NADH + H+ (R10221, EC 1.1.1.343). Catalysed by 6-phosphogluconate dehydrogenase: gnd.
Step 4: D-Ribulose 5-phosphate <=> D-Xylulose 5-phosphate (R01529, EC 5.1.3.1). Catalysed by ribulose-phosphate 3-epimerase: rpe (SPA3348), SPA3923.
Step 5: From the product of step 3: D-Ribulose 5-phosphate <=> D-Ribose 5-phosphate. D-Ribose 5-phosphate <=> D-Ribulose 5-phosphate (R01056, EC 5.3.1.6). Catalysed by ribose 5-phosphate isomerase A: rpiA (SPA2934).
Step 6: D-Ribose 5-phosphate + D-Xylulose 5-phosphate <=> Sedoheptulose 7-phosphate + D-Glyceraldehyde 3-phosphate. Sedoheptulose 7-phosphate + D-Glyceraldehyde 3-phosphate <=> D-Ribose 5-phosphate + D-Xylulose 5-phosphate (R01641, EC 2.2.1.1). Catalysed by transketolase: tktB (SPA0395), SPA0523, SPA0524, tktA (SPA2947).
Step 7: Sedoheptulose 7-phosphate + D-Glyceraldehyde 3-phosphate <=> D-Erythrose 4-phosphate + D-Fructose 6-phosphate (R08575, EC 2.2.1.2). Catalysed by transaldolase: talB (SPA0007), talA (SPA0396).
Step 8: D-Erythrose 4-phosphate + D-Xylulose 5-phosphate <=> D-Fructose 6-phosphate + D-Glyceraldehyde 3-phosphate. D-Fructose 6-phosphate + D-Glyceraldehyde 3-phosphate <=> D-Erythrose 4-phosphate + D-Xylulose 5-phosphate (R01067, EC 2.2.1.1). Catalysed by transketolase: tktB, SPA0523, SPA0524, tktA.
Step 9: D-Fructose 6-phosphate <=> alpha-D-Glucose 6-phosphate. alpha-D-Glucose 6-phosphate <=> D-Fructose 6-phosphate (R13199, EC 5.3.1.9). Catalysed by glucose-6-phosphate isomerase: pgi (SPA4038).
Step 10: alpha-D-Glucose 6-phosphate <=> beta-D-Glucose 6-phosphate (R02739, EC 5.3.1.9). Catalysed by glucose-6-phosphate isomerase: pgi.

[Glycolysis (Embden-Meyerhof pathway), glucose => pyruvate (module M00001, complete in this genome)]
Step 1: alpha-D-Glucose => alpha-D-Glucose 6-phosphate. ATP + alpha-D-Glucose <=> ADP + alpha-D-Glucose 6-phosphate (R01786, EC 2.7.1.2). Catalysed by glucokinase: glk (SPA0457).
Step 2: alpha-D-Glucose 6-phosphate <=> D-Fructose 6-phosphate. Reaction R13199 (pgi), as in step 9 of module M00004.
Step 3: D-Fructose 6-phosphate => D-Fructose 1,6-bisphosphate. ATP + D-Fructose 6-phosphate <=> ADP + D-Fructose 1,6-bisphosphate (R00756, EC 2.7.1.11). Catalysed by 6-phosphofructokinase 1: pfkA (SPA3905); 6-phosphofructokinase 2: pfkB (SPA1518).
Step 4: D-Fructose 1,6-bisphosphate <=> Glycerone phosphate + D-Glyceraldehyde 3-phosphate (R01068, EC 4.1.2.13). Catalysed by fructose-bisphosphate aldolase, class II: fba (SPA2939); fructose-bisphosphate aldolase, class I: fbaB (SPA0711).
Step 5: Glycerone phosphate <=> D-Glyceraldehyde 3-phosphate. D-Glyceraldehyde 3-phosphate <=> Glycerone phosphate (R01015, EC 5.3.1.1). Catalysed by triosephosphate isomerase (TIM): tpiA (SPA3924).
Step 6: D-Glyceraldehyde 3-phosphate <=> 3-Phospho-D-glyceroyl phosphate. D-Glyceraldehyde 3-phosphate + Orthophosphate + NAD+ <=> 3-Phospho-D-glyceroyl phosphate + NADH + H+ (R01061, EC 1.2.1.12). Catalysed by glyceraldehyde 3-phosphate dehydrogenase (phosphorylating): gapA (SPA1554).
Step 7: 3-Phospho-D-glyceroyl phosphate <=> 3-Phospho-D-glycerate. ATP + 3-Phospho-D-glycerate <=> ADP + 3-Phospho-D-glyceroyl phosphate (R01512, EC 2.7.2.3). Catalysed by phosphoglycerate kinase: pgk (SPA2940).
Step 8: 3-Phospho-D-glycerate <=> 2-Phospho-D-glycerate. 2-Phospho-D-glycerate <=> 3-Phospho-D-glycerate (R01518, EC 5.4.2.11, 5.4.2.12). Catalysed by 2,3-bisphosphoglycerate-dependent phosphoglycerate mutase: gpmA (SPA1980); 2,3-bisphosphoglycerate-independent phosphoglycerate mutase: pmgI (SPA3556); 2,3-bisphosphoglycerate-dependent phosphoglycerate mutase: gpmB (SPA4395).
Step 9: 2-Phospho-D-glycerate <=> Phosphoenolpyruvate. 2-Phospho-D-glycerate <=> Phosphoenolpyruvate + H2O (R00658, EC 4.2.1.11). Catalysed by enolase 1/2/3: eno (SPA2809).
Step 10: Phosphoenolpyruvate => Pyruvate. ATP + Pyruvate <=> ADP + Phosphoenolpyruvate (R00200, EC 2.7.1.40). Catalysed by pyruvate kinase: pykA (SPA0981), pykF (SPA1475).

[Citrate cycle (TCA cycle, Krebs cycle) (module M00009, complete in this genome)]
Step 1: Acetyl-CoA + Oxaloacetate <=> Citrate. Citrate + CoA <=> Acetyl-CoA + H2O + Oxaloacetate (R00351, EC 2.3.3.1, 2.3.3.5). Catalysed by citrate synthase: gltA (SPA2013); 2-methylcitrate synthase: prpC (SPA2354).
Step 2: Citrate => Isocitrate. Citrate <=> cis-Aconitate + H2O (R01325, EC 4.2.1.3). Catalysed by aconitate hydratase 2 / 2-methylisocitrate dehydratase: acnB (SPA0162); aconitate hydratase A / 2-methylisocitrate dehydratase: acnA (SPA1164). Then: Isocitrate <=> cis-Aconitate + H2O (R01900, EC 4.2.1.3). Catalysed by aconitate hydratase 2 / 2-methylisocitrate dehydratase: acnB; aconitate hydratase A / 2-methylisocitrate dehydratase: acnA. Alternatively: Citrate <=> Isocitrate (R01324, EC 4.2.1.3). Catalysed by aconitate hydratase 2 / 2-methylisocitrate dehydratase: acnB; aconitate hydratase A / 2-methylisocitrate dehydratase: acnA.
Step 3: Isocitrate => 2-Oxoglutarate. Isocitrate + NADP+ <=> Oxalosuccinate + NADPH + H+ (R01899, EC 1.1.1.42). Catalysed by isocitrate dehydrogenase: icdA (SPA1612). Then: Oxalosuccinate <=> 2-Oxoglutarate + CO2 (R00268, EC 1.1.1.42). Catalysed by isocitrate dehydrogenase: icdA. Alternatively: Isocitrate + NADP+ <=> 2-Oxoglutarate + CO2 + NADPH + H+ (R00267, EC 1.1.1.42). Catalysed by isocitrate dehydrogenase: icdA.
Step 4: 2-Oxoglutarate + Enzyme N6-(lipoyl)lysine => [Dihydrolipoyllysine-residue succinyltransferase] S-succinyldihydrolipoyllysine. 2-Oxoglutarate + Thiamin diphosphate <=> 3-Carboxy-1-hydroxypropyl-ThPP + CO2 (R00621, EC 1.2.4.2). Catalysed by 2-oxoglutarate dehydrogenase E1 component: sucA (SPA2007). Then: 3-Carboxy-1-hydroxypropyl-ThPP + Enzyme N6-(lipoyl)lysine <=> [Dihydrolipoyllysine-residue succinyltransferase] S-succinyldihydrolipoyllysine + Thiamin diphosphate (R03316, EC 1.2.4.2). Catalysed by 2-oxoglutarate dehydrogenase E1 component: sucA. Alternatively: 2-Oxoglutarate + Enzyme N6-(lipoyl)lysine <=> [Dihydrolipoyllysine-residue succinyltransferase] S-succinyldihydrolipoyllysine + CO2 (R01700, EC 1.2.4.2). Catalysed by 2-oxoglutarate dehydrogenase E1 component: sucA.
Step 5: [Dihydrolipoyllysine-residue succinyltransferase] S-succinyldihydrolipoyllysine => Succinyl-CoA + Enzyme N6-(dihydrolipoyl)lysine. Succinyl-CoA + Enzyme N6-(dihydrolipoyl)lysine <=> CoA + [Dihydrolipoyllysine-residue succinyltransferase] S-succinyldihydrolipoyllysine (R02570, EC 2.3.1.61). Catalysed by 2-oxoglutarate dehydrogenase E2 component (dihydrolipoamide succinyltransferase): sucB (SPA2006).
Step 6: Enzyme N6-(dihydrolipoyl)lysine => Enzyme N6-(lipoyl)lysine. Enzyme N6-(dihydrolipoyl)lysine + NAD+ <=> Enzyme N6-(lipoyl)lysine + NADH + H+ (R07618, EC 1.8.1.4). Catalysed by dihydrolipoyl dehydrogenase: lpdA (SPA0158).
Step 7: Succinyl-CoA <=> Succinate. ATP + Succinate + CoA <=> ADP + Orthophosphate + Succinyl-CoA (R00405, EC 6.2.1.5). Catalysed by succinyl-CoA synthetase alpha subunit: sucD (SPA2004); succinyl-CoA synthetase beta subunit: sucC (SPA2005).
Step 8: Succinate <=> Fumarate. Quinone + Succinate <=> Hydroquinone + Fumarate (R02164, EC 1.3.5.1). Catalysed by succinate dehydrogenase flavoprotein subunit: sdhA (SPA2009); succinate dehydrogenase iron-sulfur subunit: sdhB (SPA2008); succinate dehydrogenase cytochrome b subunit: sdhC (SPA2011); succinate dehydrogenase membrane anchor subunit: sdhD (SPA2010); succinate dehydrogenase flavoprotein subunit: frdA (SPA4160); succinate dehydrogenase iron-sulfur subunit: frdB (SPA4159); succinate dehydrogenase subunit C: frdC (SPA4158); succinate dehydrogenase subunit D: frdD (SPA4157).
Step 9: Fumarate <=> (S)-Malate. (S)-Malate <=> Fumarate + H2O (R01082, EC 4.2.1.2). Catalysed by fumarate hydratase, class I: fumA (SPA1387), fumB (SPA4118); fumarate hydratase, class II: fumC (SPA1386).
Step 10: (S)-Malate <=> Oxaloacetate. (S)-Malate + NAD+ <=> Oxaloacetate + NADH + H+ (R00342, EC 1.1.1.37). Catalysed by malate dehydrogenase: mdh (SPA3226).

[Methylcitrate cycle (module M00982, complete in this genome)]
Step 1: Oxaloacetate + Propanoyl-CoA <=> 2-Methylcitrate. 2-Methylcitrate + CoA <=> Propanoyl-CoA + Oxaloacetate + H2O (R00931, EC 2.3.3.5). Catalysed by 2-methylcitrate synthase: prpC.
Step 2: 2-Methylcitrate => 2-Methyl-trans-aconitate. Reaction R11263. No gene is listed for this step.
Step 3: 2-Methyl-trans-aconitate => (Z)-But-2-ene-1,2,3-tricarboxylate. Reaction R11264. No gene is listed for this step.
Alternative to steps 2-3: 2-Methylcitrate => (Z)-But-2-ene-1,2,3-tricarboxylate. 2-Methylcitrate <=> (Z)-But-2-ene-1,2,3-tricarboxylate + H2O (R04424, EC 4.2.1.79). Catalysed by 2-methylcitrate dehydratase: prpD (SPA2353).
Step 4: (Z)-But-2-ene-1,2,3-tricarboxylate <=> (2S,3R)-3-Hydroxybutane-1,2,3-tricarboxylate. (2S,3R)-3-Hydroxybutane-1,2,3-tricarboxylate <=> (Z)-But-2-ene-1,2,3-tricarboxylate + H2O (R04425, EC 4.2.1.99). Catalysed by aconitate hydratase 2 / 2-methylisocitrate dehydratase: acnB; aconitate hydratase A / 2-methylisocitrate dehydratase: acnA.
Step 5: (2S,3R)-3-Hydroxybutane-1,2,3-tricarboxylate <=> Succinate. (2S,3R)-3-Hydroxybutane-1,2,3-tricarboxylate <=> Pyruvate + Succinate (R00409, EC 4.1.3.30). Catalysed by isocitrate/methylisocitrate lyase: aceA (SPA4022); methylisocitrate lyase: prpB (SPA2355).
Step 6: Succinate <=> Fumarate. Reaction R02164 (sdhA, sdhB, sdhC, sdhD, frdA, frdB, frdC, frdD), as in step 8 of module M00009.
Step 7: Fumarate <=> (S)-Malate. Reaction R01082 (fumA, fumB, fumC), as in step 9 of module M00009.
Step 8: (S)-Malate <=> Oxaloacetate. Reaction R00342 (mdh), as in step 10 of module M00009.

[Glyoxylate cycle (module M00012, complete in this genome)]
Step 1: Acetyl-CoA + Oxaloacetate <=> Citrate. Reaction R00351 (gltA, prpC), as in step 1 of module M00009.
Step 2: Citrate => cis-Aconitate. Reaction R01325 (acnB, acnA), as in step 2 of module M00009.
Step 3: cis-Aconitate => Isocitrate. Reaction R01900 (acnB, acnA), as in step 2 of module M00009.
Step 4: Isocitrate => Glyoxylate. Isocitrate <=> Succinate + Glyoxylate (R00479, EC 4.1.3.1). Catalysed by isocitrate/methylisocitrate lyase: aceA.
Step 5: Acetyl-CoA + Glyoxylate <=> (S)-Malate. (S)-Malate + CoA <=> Acetyl-CoA + H2O + Glyoxylate (R00472, EC 2.3.3.9). Catalysed by malate synthase: aceB (SPA4021).
Step 6: (S)-Malate <=> Oxaloacetate. Reaction R00342 (mdh), as in step 10 of module M00009.

[Entner-Doudoroff pathway, glucose-6P => glyceraldehyde-3P + pyruvate (module M00008, complete in this genome)]
Step 1: beta-D-Glucose 6-phosphate => D-Glucono-1,5-lactone 6-phosphate. Reaction R02736 (zwf), as in step 1 of module M00004.
Step 2: D-Glucono-1,5-lactone 6-phosphate => 6-Phospho-D-gluconate. Reaction R02035 (ybhE), as in step 2 of module M00004.
Step 3: 6-Phospho-D-gluconate => 2-Dehydro-3-deoxy-6-phospho-D-gluconate. 6-Phospho-D-gluconate <=> 2-Dehydro-3-deoxy-6-phospho-D-gluconate + H2O (R02036, EC 4.2.1.12). Catalysed by phosphogluconate dehydratase: edd (SPA0984).
Step 4: 2-Dehydro-3-deoxy-6-phospho-D-gluconate <=> D-Glyceraldehyde 3-phosphate + Pyruvate (R05605, EC 4.1.2.14). Catalysed by 2-dehydro-3-deoxyphosphogluconate aldolase / (4S)-4-hydroxy-2-oxoglutarate aldolase: eda (SPA0985).

[Glycine cleavage system (module M00621, complete in this genome)]
Step 1: Glycine + Lipoylprotein <=> [Protein]-S8-aminomethyldihydrolipoyllysine + CO2 (R03425, EC 1.4.4.2). Catalysed by glycine cleavage system P protein (glycine dehydrogenase): gcvP (SPA2921).
Step 2: [Protein]-S8-aminomethyldihydrolipoyllysine + Tetrahydrofolate <=> Dihydrolipoylprotein + 5,10-Methylenetetrahydrofolate + Ammonia (R04125, EC 2.1.2.10). Catalysed by glycine cleavage system T protein (aminomethyltransferase): gcvT (SPA2923).
Step 3: Dihydrolipoylprotein => Lipoylprotein. Dihydrolipoylprotein + NAD+ <=> Lipoylprotein + NADH + H+ (R03815, EC 1.8.1.4). Catalysed by dihydrolipoyl dehydrogenase: lpdA.
Step 4: From the substrate of step 2: Glycine + Tetrahydrofolate => Ammonia + 5,10-Methylenetetrahydrofolate. Glycine + Tetrahydrofolate + NAD+ <=> 5,10-Methylenetetrahydrofolate + Ammonia + CO2 + NADH + H+ (R01221, EC 1.4.1.27). Catalysed by glycine cleavage system P protein (glycine dehydrogenase): gcvP; dihydrolipoyl dehydrogenase: lpdA; glycine cleavage system T protein (aminomethyltransferase): gcvT; glycine cleavage system H protein: gcvH (SPA2922).

[Serine biosynthesis, glycerate-3P => serine (module M00020, complete in this genome)]
Step 1: 3-Phospho-D-glycerate => 3-Phosphonooxypyruvate. 3-Phospho-D-glycerate + NAD+ <=> 3-Phosphonooxypyruvate + NADH + H+ (R01513, EC 1.1.1.95). Catalysed by D-3-phosphoglycerate dehydrogenase / 2-oxoglutarate reductase: serA (SPA2933).
Step 2: 3-Phosphonooxypyruvate => O-Phospho-L-serine. O-Phospho-L-serine + 2-Oxoglutarate <=> 3-Phosphonooxypyruvate + L-Glutamate (R04173, EC 2.6.1.52). Catalysed by phosphoserine aminotransferase: serC (SPA1821).
Step 3: O-Phospho-L-serine => L-Serine. O-Phospho-L-serine + H2O <=> L-Serine + Orthophosphate (R00582, EC 3.1.3.3). Catalysed by phosphoserine phosphatase: serB (SPA4388).

[Pyruvate oxidation, pyruvate => acetyl-CoA (module M00307, complete in this genome)]
Step 1: Pyruvate + Thiamin diphosphate => 2-(alpha-Hydroxyethyl)thiamine diphosphate. Pyruvate + Thiamin diphosphate <=> 2-(alpha-Hydroxyethyl)thiamine diphosphate + CO2 (R00014, EC 1.2.4.1). Catalysed by pyruvate dehydrogenase E1 component: aceE (SPA0156).
Step 2: 2-(alpha-Hydroxyethyl)thiamine diphosphate + Enzyme N6-(lipoyl)lysine <=> [Dihydrolipoyllysine-residue acetyltransferase] S-acetyldihydrolipoyllysine + Thiamin diphosphate (R03270, EC 1.2.4.1). Catalysed by pyruvate dehydrogenase E1 component: aceE.
Step 3: [Dihydrolipoyllysine-residue acetyltransferase] S-acetyldihydrolipoyllysine => Acetyl-CoA + Enzyme N6-(dihydrolipoyl)lysine. Acetyl-CoA + Enzyme N6-(dihydrolipoyl)lysine <=> CoA + [Dihydrolipoyllysine-residue acetyltransferase] S-acetyldihydrolipoyllysine (R02569, EC 2.3.1.12). Catalysed by pyruvate dehydrogenase E2 component (dihydrolipoyllysine-residue acetyltransferase): aceF (SPA0157).
Alternative to steps 1-3: Pyruvate => Acetyl-CoA. Pyruvate + CoA + NAD+ <=> Acetyl-CoA + CO2 + NADH + H+ (R00209, EC 1.2.1.104). Catalysed by pyruvate dehydrogenase E1 component: aceE; dihydrolipoyl dehydrogenase: lpdA; pyruvate dehydrogenase E2 component (dihydrolipoyllysine-residue acetyltransferase): aceF. Alternatively: 2 Reduced ferredoxin + Acetyl-CoA + CO2 + 2 H+ <=> 2 Oxidized ferredoxin + Pyruvate + CoA (R01196, EC 1.2.7.1). Catalysed by pyruvate-ferredoxin/flavodoxin oxidoreductase: nifJ (SPA1236). Alternatively: Pyruvate + CoA + Oxidized flavodoxin <=> Acetyl-CoA + CO2 + Reduced flavodoxin (R10866, EC 1.2.8.1). Catalysed by pyruvate-ferredoxin/flavodoxin oxidoreductase: nifJ.
Step 4: Enzyme N6-(dihydrolipoyl)lysine => Enzyme N6-(lipoyl)lysine. Reaction R07618 (lpdA), as in step 6 of module M00009.

[Cysteine biosynthesis, serine => cysteine (module M00021, complete in this genome)]
Step 1: L-Serine => O-Acetyl-L-serine. L-Serine + Acetyl-CoA <=> O-Acetyl-L-serine + CoA (R00586, EC 2.3.1.30). Catalysed by serine O-acetyltransferase: cysE (SPA3551).
Step 2: O-Acetyl-L-serine + Hydrogen sulfide => L-Cysteine. O-Acetyl-L-serine + Hydrogen sulfide <=> L-Cysteine + Acetate (R00897, EC 2.5.1.47). Catalysed by cysteine synthase: cysK (SPA0435), SPA2264.

[Phosphate acetyltransferase-acetate kinase pathway, acetyl-CoA => acetate (module M00579, complete in this genome)]
Step 1: Acetyl-CoA <=> Acetyl phosphate. Acetyl-CoA + Orthophosphate <=> CoA + Acetyl phosphate (R00230, EC 2.3.1.8). Catalysed by phosphate acetyltransferase: pta (SPA0526).
Step 2: Acetyl phosphate <=> Acetate. ATP + Acetate <=> ADP + Acetyl phosphate (R00315, EC 2.7.2.1). Catalysed by acetate kinase: ackA (SPA0527).

[Reductive pentose phosphate cycle (Calvin cycle) (module M00165, partly present)]
Step 1: CO2 + D-Ribulose 1,5-bisphosphate => 3-Phospho-D-glycerate. Reaction R00024. No gene is listed for this step.
Step 2: 3-Phospho-D-glycerate <=> 3-Phospho-D-glyceroyl phosphate. Reaction R01512 (pgk), as in step 7 of module M00001.
Step 3: 3-Phospho-D-glyceroyl phosphate <=> D-Glyceraldehyde 3-phosphate. Reaction R01061 (gapA), as in step 6 of module M00001.
Step 4: D-Glyceraldehyde 3-phosphate <=> Glycerone phosphate. Reaction R01015 (tpiA), as in step 5 of module M00001.
Step 5: D-Glyceraldehyde 3-phosphate + Glycerone phosphate <=> D-Fructose 1,6-bisphosphate. Reaction R01068 (fba, fbaB), as in step 4 of module M00001.
Step 6: D-Fructose 1,6-bisphosphate => D-Fructose 6-phosphate. D-Fructose 1,6-bisphosphate + H2O <=> D-Fructose 6-phosphate + Orthophosphate (R00762, EC 3.1.3.11). Catalysed by fructose-1,6-bisphosphatase II: glpX (SPA3928); fructose-1,6-bisphosphatase I: fbp (SPA4235).
Step 7: D-Fructose 6-phosphate + D-Glyceraldehyde 3-phosphate <=> D-Erythrose 4-phosphate + D-Xylulose 5-phosphate. Reaction R01067 (tktB, SPA0523, SPA0524, tktA), as in step 8 of module M00004.
Step 8: D-Erythrose 4-phosphate + Glycerone phosphate => Sedoheptulose 1,7-bisphosphate. Sedoheptulose 1,7-bisphosphate <=> Glycerone phosphate + D-Erythrose 4-phosphate (R01829, EC 4.1.2.13). Catalysed by fructose-bisphosphate aldolase, class II: fba; fructose-bisphosphate aldolase, class I: fbaB.
Step 9: From the product of step 7: D-Erythrose 4-phosphate + D-Fructose 6-phosphate <=> Sedoheptulose 7-phosphate + D-Glyceraldehyde 3-phosphate. Reaction R08575 (talB, talA), as in step 7 of module M00004.
Step 10: From the product of step 8: Sedoheptulose 1,7-bisphosphate => Sedoheptulose 7-phosphate. Reaction R01845. No gene is listed for this step.
Step 11: Sedoheptulose 7-phosphate + D-Glyceraldehyde 3-phosphate <=> D-Ribose 5-phosphate + D-Xylulose 5-phosphate. Reaction R01641 (tktB, SPA0523, SPA0524, tktA), as in step 6 of module M00004.
Step 12: D-Ribose 5-phosphate <=> D-Ribulose 5-phosphate. Reaction R01056 (rpiA), as in step 5 of module M00004.
Step 13: From the product of step 11: D-Xylulose 5-phosphate <=> D-Ribulose 5-phosphate. Reaction R01529 (rpe, SPA3923), as in step 4 of module M00004.
Step 14: D-Ribulose 5-phosphate => D-Ribulose 1,5-bisphosphate. ATP + D-Ribulose 5-phosphate <=> ADP + D-Ribulose 1,5-bisphosphate (R01523, EC 2.7.1.19). Catalysed by phosphoribulokinase: prkB (SPA3330).

[Reductive citrate cycle (Arnon-Buchanan cycle) (module M00173, partly present)]
Step 1: Acetyl-CoA <=> Pyruvate. Reaction R01196 (nifJ), as in the alternative to steps 1-3 of module M00307. Alternatively: Reaction R10866 (nifJ), as in the alternative to steps 1-3 of module M00307.
Step 2: Pyruvate => Phosphoenolpyruvate. ATP + Pyruvate + H2O <=> AMP + Phosphoenolpyruvate + Orthophosphate (R00199, EC 2.7.9.2). Catalysed by pyruvate, water dikinase: ppsA (SPA1494).
Step 3: Phosphoenolpyruvate => Oxaloacetate. Orthophosphate + Oxaloacetate <=> H2O + Phosphoenolpyruvate + CO2 (R00345, EC 4.1.1.31). Catalysed by phosphoenolpyruvate carboxylase: ppc (SPA3957).
Step 4: Oxaloacetate <=> (S)-Malate. Reaction R00342 (mdh), as in step 10 of module M00009.
Step 5: (S)-Malate <=> Fumarate. Reaction R01082 (fumA, fumB, fumC), as in step 9 of module M00009.
Step 6: Fumarate <=> Succinate. Reaction R02164 (sdhA, sdhB, sdhC, sdhD, frdA, frdB, frdC, frdD), as in step 8 of module M00009.
Step 7: Succinate <=> Succinyl-CoA. Reaction R00405 (sucD, sucC), as in step 7 of module M00009.
Step 8: Succinyl-CoA <=> 2-Oxoglutarate. Reaction R01197. No gene is listed for this step.
Step 9: 2-Oxoglutarate <=> Isocitrate. Reaction R00267 (icdA), as in step 3 of module M00009.
Step 10: Isocitrate => cis-Aconitate. Reaction R01900 (acnB, acnA), as in step 2 of module M00009.
Step 11: cis-Aconitate => Citrate. Reaction R01325 (acnB, acnA), as in step 2 of module M00009.
Step 12: Citrate => (3S)-Citryl-CoA. Reaction R01322. No gene is listed for this step.
Step 13: (3S)-Citryl-CoA => Oxaloacetate + Acetyl-CoA. Reaction R00354. No gene is listed for this step.

[Further reactions]
Acetyl-CoA => Malonyl-CoA. ATP + Acetyl-CoA + HCO3- <=> ADP + Orthophosphate + Malonyl-CoA (R00742, EC 6.4.1.2). Catalysed by acetyl-CoA carboxylase, biotin carboxylase subunit: accC (SPA3247); acetyl-CoA carboxylase carboxyl transferase subunit alpha: accA (SPA0239); acetyl-CoA carboxylase carboxyl transferase subunit beta: accD (SPA0498); acetyl-CoA carboxylase biotin carboxyl carrier protein: accB (SPA3246).
3-Hydroxypropionyl-CoA => Propenoyl-CoA. 3-Hydroxypropionyl-CoA <=> Propenoyl-CoA + H2O (R03045, EC 4.2.1.17). Catalysed by 3-hydroxyacyl-CoA dehydrogenase / enoyl-CoA hydratase / 3-hydroxybutyryl-CoA epimerase: yfcX (SPA0476); 3-hydroxyacyl-CoA dehydrogenase / enoyl-CoA hydratase / 3-hydroxybutyryl-CoA epimerase / enoyl-CoA isomerase: fadB (SPA3823).
Crotonoyl-CoA <=> (S)-3-Hydroxybutanoyl-CoA. (S)-3-Hydroxybutanoyl-CoA <=> Crotonoyl-CoA + H2O (R03026, EC 4.2.1.17). Catalysed by 3-hydroxyacyl-CoA dehydrogenase / enoyl-CoA hydratase / 3-hydroxybutyryl-CoA epimerase: yfcX; 3-hydroxyacyl-CoA dehydrogenase / enoyl-CoA hydratase / 3-hydroxybutyryl-CoA epimerase / enoyl-CoA isomerase: fadB.
(S)-3-Hydroxybutanoyl-CoA <=> Acetoacetyl-CoA. (S)-3-Hydroxybutanoyl-CoA + NAD+ <=> Acetoacetyl-CoA + NADH + H+ (R01975, EC 1.1.1.35). Catalysed by 3-hydroxyacyl-CoA dehydrogenase / enoyl-CoA hydratase / 3-hydroxybutyryl-CoA epimerase: yfcX; 3-hydroxyacyl-CoA dehydrogenase / enoyl-CoA hydratase / 3-hydroxybutyryl-CoA epimerase / enoyl-CoA isomerase: fadB.
Acetoacetyl-CoA <=> Acetyl-CoA. 2 Acetyl-CoA <=> CoA + Acetoacetyl-CoA (R00238, EC 2.3.1.9). Catalysed by acetyl-CoA C-acetyltransferase: yqeF (SPA2886).
Hydrogen peroxide => Oxygen. 2 Hydrogen peroxide <=> Oxygen + 2 H2O (R00009, EC 1.11.1.6). Catalysed by catalase: katE (SPA1526).
Glycine => L-Serine. 5,10-Methylenetetrahydrofolate + Glycine + H2O <=> Tetrahydrofolate + L-Serine (R00945, EC 2.1.2.1). Catalysed by glycine hydroxymethyltransferase: glyA (SPA0311).
(S)-Malate <=> Pyruvate. (S)-Malate + NAD+ <=> Pyruvate + CO2 + NADH + H+ (R00214, EC 1.1.1.38). Catalysed by malate dehydrogenase (oxaloacetate-decarboxylating): sfcA (SPA1302).
Acetate => Acetyl-CoA. ATP + Acetate + CoA <=> AMP + Diphosphate + Acetyl-CoA (R00235, EC 6.2.1.1). Catalysed by acetyl-CoA synthetase: acs (SPA4092).
CO2 => Formate. CO2 + Hydrogen <=> Formate (R12754, EC 1.17.98.5). Catalysed by formate dehydrogenase (hydrogenase) / hydrogen-dependent carbon dioxide reductase: fdhF (SPA4103).
10-Formyltetrahydrofolate => 5,10-Methenyltetrahydrofolate. 5,10-Methenyltetrahydrofolate + H2O <=> 10-Formyltetrahydrofolate + H+ (R01655, EC 3.5.4.9). Catalysed by methylenetetrahydrofolate dehydrogenase (NADP+) / methenyltetrahydrofolate cyclohydrolase: folD (SPA2183).
5,10-Methenyltetrahydrofolate => 5,10-Methylenetetrahydrofolate. 5,10-Methylenetetrahydrofolate + NADP+ <=> 5,10-Methenyltetrahydrofolate + NADPH (R01220, EC 1.5.1.5). Catalysed by methylenetetrahydrofolate dehydrogenase (NADP+) / methenyltetrahydrofolate cyclohydrolase: folD.
5,10-Methylenetetrahydrofolate => 5-Methyltetrahydrofolate. 5-Methyltetrahydrofolate + NAD+ <=> 5,10-Methylenetetrahydrofolate + NADH + H+ (R07168, EC 1.5.1.54). Catalysed by methylenetetrahydrofolate reductase (NADH): metF (SPA3951).
2-Dehydro-3-deoxy-D-gluconate => 2-Dehydro-3-deoxy-6-phospho-D-gluconate. ATP + 2-Dehydro-3-deoxy-D-gluconate <=> ADP + 2-Dehydro-3-deoxy-6-phospho-D-gluconate (R01541, EC 2.7.1.45). Catalysed by 2-dehydro-3-deoxygluconokinase: kdgK (SPA3468).
Oxaloacetate => Phosphoenolpyruvate. ATP + Oxaloacetate <=> ADP + Phosphoenolpyruvate + CO2 (R00341, EC 4.1.1.49). Catalysed by phosphoenolpyruvate carboxykinase (ATP): pckA (SPA3365).
(S)-Malate <=> Pyruvate + CO2. (S)-Malate + NADP+ <=> Pyruvate + CO2 + NADPH + H+ (R00216, EC 1.1.1.40). Catalysed by malate dehydrogenase (oxaloacetate-decarboxylating)(NADP+): maeB (SPA0397).
D-Ribose 5-phosphate <=> 5-Phospho-alpha-D-ribose 1-diphosphate. ATP + D-Ribose 5-phosphate <=> AMP + 5-Phospho-alpha-D-ribose 1-diphosphate (R01049, EC 2.7.6.1). Catalysed by ribose-phosphate pyrophosphokinase: prsA (SPA1093).
2-Oxoglutarate <=> L-Glutamate. L-Glutamate + NADP+ + H2O <=> 2-Oxoglutarate + Ammonia + NADPH + H+ (R00248, EC 1.4.1.3). Catalysed by glutamate dehydrogenase (NAD(P)+): SPA1078.
Succinate semialdehyde <=> 4-Hydroxybutanoic acid. 4-Hydroxybutanoic acid + NAD+ <=> Succinate semialdehyde + NADH + H+ (R01644, EC 1.1.1.61). Catalysed by 4-hydroxybutyrate dehydrogenase / sulfolactaldehyde 3-reductase: yihU (SPA3864).
2-Oxoglutarate => Succinyl-CoA. 2-Oxoglutarate + CoA + NAD+ <=> Succinyl-CoA + CO2 + NADH + H+ (R08549, EC 1.2.1.105). Catalysed by 2-oxoglutarate dehydrogenase E1 component: sucA; dihydrolipoyl dehydrogenase: lpdA; 2-oxoglutarate dehydrogenase E2 component (dihydrolipoamide succinyltransferase): sucB.
alpha-D-Glucose 6-phosphate <=> beta-D-Fructose 6-phosphate (R02740, EC 5.3.1.9). Catalysed by glucose-6-phosphate isomerase: pgi.
L-Serine => Ammonia + Pyruvate. L-Serine <=> Pyruvate + Ammonia (R00220, EC 4.3.1.17, 4.3.1.19). Catalysed by L-serine dehydratase: sdaA (SPA1047), sdaB (SPA2835), tdcG (SPA3109); threonine dehydratase: tdcB (SPA3113), ilvA (SPA3744).
Ammonia => Carbamoyl phosphate. ATP + Ammonia + HCO3- <=> ADP + Carbamoyl phosphate + H2O (R00150, EC 2.7.2.2). Catalysed by carbamate kinase: arcC (SPA2191), SPA4266.
Formate => CO2. Formate + NAD+ <=> H+ + CO2 + NADH (R00519, EC 1.17.1.9). Catalysed by formate dehydrogenase iron-sulfur subunit: fdoH (SPA3878); formate dehydrogenase subunit gamma: fdoI (SPA3877).
D-Gluconic acid => 6-Phospho-D-gluconate. ATP + D-Gluconic acid <=> ADP + 6-Phospho-D-gluconate (R01737, EC 2.7.1.12). Catalysed by gluconokinase: gntK (SPA3393), idnK (SPA4285).
Formaldehyde => Formate. S-Formylglutathione + H2O <=> Formate + Glutathione (R00527, EC 3.1.2.12). Catalysed by S-formylglutathione hydrolase: yeiG (SPA0657).

[Modules complete in this genome]
Serine biosynthesis, glycerate-3P => serine (M00020)
Cysteine biosynthesis, serine => cysteine (M00021)
Citrate cycle, first carbon oxidation, oxaloacetate => 2-oxoglutarate (M00010)
Citrate cycle, second carbon oxidation, 2-oxoglutarate => oxaloacetate (M00011)
Glyoxylate cycle (M00012)
Glycolysis, core module involving three-carbon compounds (M00002)
Pentose phosphate pathway (Pentose phosphate cycle) (M00004)
PRPP biosynthesis, ribose-5P => PRPP (M00005)
Pentose phosphate pathway, oxidative phase, glucose-6P => ribulose-5P (M00006)
Glycolysis (Embden-Meyerhof pathway), glucose => pyruvate (M00001)
Pentose phosphate pathway, non-oxidative phase, fructose-6P => ribose-5P (M00007)
Entner-Doudoroff pathway, glucose-6P => glyceraldehyde-3P + pyruvate (M00008)
Citrate cycle (TCA cycle, Krebs cycle) (M00009)
Glycine cleavage system (M00621)
Phosphate acetyltransferase-acetate kinase pathway, acetyl-CoA => acetate (M00579)
CAM (Crassulacean acid metabolism), dark (M00168)
Pyruvate oxidation, pyruvate => acetyl-CoA (M00307)
Methylcitrate cycle (M00982)
